Biosynthesis of siderophore group nonribosomal peptides in Escherichia coli O8 (strain IAI1)
Subsystem of Path2Models BMID000000140518, a genome-scale metabolic model of Escherichia coli O8 (strain IAI1). It holds 3 reactions and 8 genes.
The model assigns no subsystems; reactions are grouped by the KEGG pathway of their KEGG reaction, so a group may be only a fragment of its pathway. Arrows are two-way because the pipeline did not curate directions.

1. chorismate hydroxymutase, EC 5.4.4.2, 5.4.99.6
   chorismate(2-) <-> isochorismate(2-)  (intracellular)
   Genes: ECIAI1_0577 or ECIAI1_2343 or MetaCyc_GJ84_578_MONOMER or MetaCyc_GJ84_2368_MONOMER

2. Isochorismate pyruvate-hydrolase, EC 3.3.2.1
   H2O + isochorismate(2-) <-> 2,3-dihydroxy-2,3-dihydrobenzoate + pyruvate  (intracellular)
   Genes: ECIAI1_0579 or MetaCyc_GJ84_580_MONOMER

3. 2,3-dihydro-2,3-dihydroxybenzoate:NAD+ oxidoreductase, EC 1.3.1.28
   H(+) + NADH(2-) + 2,3-dihydroxybenzoate <-> 2,3-dihydroxy-2,3-dihydrobenzoate + NAD(+)  (intracellular)
   Genes: ECIAI1_0580 or MetaCyc_GJ84_581_MONOMER

Genes: ECIAI1_0577, ECIAI1_2343, MetaCyc_GJ84_578_MONOMER, MetaCyc_GJ84_2368_MONOMER, ECIAI1_0580, MetaCyc_GJ84_581_MONOMER, ECIAI1_0579, MetaCyc_GJ84_580_MONOMER